Transport, extracellular in an organism or community that the file does not name
Subsystem of SRR9205533.asm1 (Gibbons-Lab/2021_microbiome_course_data), a genome-scale metabolic model of an organism or community that the file does not name. It holds 33 reactions and 20 genes.
The model file names no subsystems; reactions are grouped by the subsystem or pathway that their identifiers have in BiGG, VMH, KEGG or MetaCyc, so a group may be only a fragment of its pathway.

1. Acetaldehyde reversible transport (ACALDt)
   Acetaldehyde [extracellular space] <-> Acetaldehyde [cytosol]
   Genes: none (spontaneous)

2. Transport of N-Acetyl-L-Glutamate, Diffusion (ACGLUtd)
   N-Acetyl-L-glutamate [cytosol] <-> N-Acetyl-L-glutamate [extracellular space]

3. N-acetyl-D-mannosamine transport via PTS (ACMANApts)
   N-Acetyl-D-mannosamine [extracellular space] + Phosphoenolpyruvate [cytosol] -> N-Acetyl-D-mannosamine 6-phosphate [cytosol] + Pyruvate [cytosol]
   Genes: k141_56_62

4. 2 oxoglutarate reversible transport via symport (AKGt2r)
   2-Oxoglutarate [extracellular space] + H+ [extracellular space] -> 2-Oxoglutarate [cytosol] + H+ [cytosol]
   Genes: k141_63_203

5. L alanine reversible transport via proton symport (ALAt2r)
   L-Alanine [extracellular space] + H+ [extracellular space] -> L-Alanine [cytosol] + H+ [cytosol]
   Genes: k141_55_153

6. Alanine-Sodium symporter (ALAt4)
   L-Alanine [extracellular space] + Sodium [extracellular space] -> L-Alanine [cytosol] + Sodium [cytosol]
   Genes: k141_55_153 or k141_55_234

7. L-asparagine transport in via sodium symport (ASNt4)
   L-Asparagine [extracellular space] + Sodium [extracellular space] -> L-Asparagine [cytosol] + Sodium [cytosol]
   Genes: k141_55_234

8. Benzoate transport (diffusion) (BZt)
   Benzoate [extracellular space] <-> Benzoate [cytosol]
   Genes: none (spontaneous)

9. CAATPS
   ATP [cytosol] + 2 Calcium [cytosol] + H2O [cytosol] -> ADP [cytosol] + 2 Calcium [extracellular space] + H+ [extracellular space] + Phosphate [cytosol]
   Genes: k141_4_12

10. CO2 transporter via diffusion (CO2t)
   CO2 [extracellular space] <-> CO2 [cytosol]
   Genes: k141_63_77 (can also be spontaneous)

11. Ethanolamine transport via diffusion  extracellular (ETHAt)
   Ethanolamine [extracellular space] <-> Ethanolamine [cytosol]

12. Iron  II  transport (FE2t)
   Fe2+ [extracellular space] -> Fe2+ [cytosol]
   Genes: k141_54_22 or k141_54_434 or k141_56_44 or k141_9_86

13. Formate transport via diffusion (FORt)
   Formate [cytosol] -> Formate [extracellular space]
   Genes: k141_40_169

14. Glycoaldehydye reversible transport (GCALDt)
   Glycolaldehyde [extracellular space] <-> Glycolaldehyde [cytosol]

15. Glyceraldehyde facilitated diffusion (GLYALDt)
   D-Glyceraldehyde [extracellular space] <-> D-Glyceraldehyde [cytosol]
   Genes: k141_63_77

16. Glycerol transport via channel (GLYCt)
   Glycerol [cytosol] <-> Glycerol [extracellular space]
   Genes: k141_63_77

17. Glycine reversible transport via proton symport (GLYt2r)
   Glycine [extracellular space] + H+ [extracellular space] -> Glycine [cytosol] + H+ [cytosol]
   Genes: k141_55_153

18. Glycine transport via sodium symport (GLYt4)
   Glycine [extracellular space] + Sodium [extracellular space] -> Glycine [cytosol] + Sodium [cytosol]
   Genes: k141_55_153 or k141_55_234

19. Guanine transport (GUAt)
   Guanine [extracellular space] <-> Guanine [cytosol]
   Genes: k141_63_33

20. H2O transport via diffusion (H2Ot)
   H2O [extracellular space] <-> H2O [cytosol]
   Genes: k141_63_77 (can also be spontaneous)

21. Lactose transport via proton symport (LCTSt)
   H+ [extracellular space] + Lactose [extracellular space] -> H+ [cytosol] + Lactose [cytosol]

22. D mannose transport in via proton symport (MANt2)
   H+ [extracellular space] + D-Mannose [extracellular space] -> H+ [cytosol] + D-Mannose [cytosol]
   Genes: k141_47_19 or k141_55_125

23. Sodium proton antiporter  HNA is 11 (NAt3_1)
   H+ [extracellular space] + Sodium [cytosol] -> H+ [cytosol] + Sodium [extracellular space]
   Genes: k141_29_19 or k141_4_46 or k141_4_83 or k141_55_383

24. Nicotinamide acid uptake (NCAMUP)
   Nicotinamide [extracellular space] <-> Nicotinamide [cytosol]

25. Ammonia reversible transport (NH4t)
   Ammonium [extracellular space] <-> Ammonium [cytosol]
   Genes: k141_63_77

26. NO transport (diffusion) (NOt)
   Nitric oxide [extracellular space] <-> Nitric oxide [cytosol]

27. Octadecenoate  n C181  transport in via uniport (OCDCEAt)
   Octadecenoate (n-C18:1) [extracellular space] <-> Octadecenoate (n-C18:1) [cytosol]

28. Heme transport (PHEMEt)
   Protoheme [extracellular space] <-> Protoheme [cytosol]

29. Phosphate reversible transport via symport (PIt2r)
   H+ [extracellular space] + Phosphate [extracellular space] -> H+ [cytosol] + Phosphate [cytosol]
   Genes: k141_55_158

30. Spermidine transport in via proton antiport (SPMDt3i)
   H+ [extracellular space] + Spermidine [cytosol] -> H+ [cytosol] + Spermidine [extracellular space]
   Genes: k141_54_292

31. Thymine reversible transport via facilated diffusion (THYMt)
   Thymine [extracellular space] <-> Thymine [cytosol]
   Genes: k141_63_33

32. Uracil transport via facilated diffusion (URAt)
   Uracil [extracellular space] <-> Uracil [cytosol]
   Genes: k141_63_33

33. D xylose reversible transport (XYLt)
   D-Xylose [extracellular space] <-> D-Xylose [cytosol]